# Phosphotransferase system (PTS) - Pseudonocardia sp. HH130630-07
KEGG pathway phh02060
Organism: Pseudonocardia sp. HH130630-07 (Prokaryotes > Bacteria > Actinomycetota > Pseudonocardia)
Derived from the reference map by orthology, which does not show that the pathway is active here.
Only part of this genome's gene assignments is listed here.
Class: Environmental Information Processing > Membrane transport

[Interactions and regulation (reference wiring, genes placed by orthology)]
* N-Acetyl-D-glucosamine is linked to AFB00_25600 [nagE] (relation type not given).
* AFB00_25600 [nagE] is linked to N-Acetyl-D-glucosamine 6-phosphate (relation type not given).

[Genes]
* AFB00_12815: PTS fructose transporter subunit IIA [K02768; EC 2.7.1.202]
* AFB00_25600: PTS N-acetylglucosamine transporter subunit IIBC [K02804; EC 2.7.1.193]
* AFB00_25590: phosphoenolpyruvate--protein phosphotransferase [K08483; EC 2.7.3.9]
